Gut microbiome atlas model msp_1019: Glutathione metabolism
Organism: Oxalobacter formigenes 1 (metagenomic species pangenome msp_1019)
10 reactions.
The model file names no subsystems; reactions are grouped by the subsystem or pathway that their identifiers have in BiGG, VMH, KEGG or MetaCyc, so a group may be only a fragment of its pathway.

1. glutathione:NADP+ oxidoreductase, EC 1.6.4.2, 1.8.1.7
   NADPH + H+ + Oxidized glutathione -> NADP + 2 GSH  (cytosol)

2. glutathione hydralase (periplasmic), EC 2.3.2.2, 3.4.11.4
   H2O + GSH <-> L-Glutamate + Cys-Gly  (cytosol)

3. L-Glutamate:L-cysteine gamma-ligase (ADP-forming), EC 6.3.2.2
   ATP + L-Glutamate + L-Cysteine -> ADP + Phosphate + H+ + gamma-Glutamylcysteine  (cytosol)

4. gamma-L-Glutamyl-L-cysteine:glycine ligase (ADP-forming), EC 6.3.2.3
   ATP + Glycine + gamma-Glutamylcysteine -> ADP + Phosphate + GSH + H+  (cytosol)

5. (5-Glutamyl)-peptide:amino-acid 5-glutamyltransferase, EC 2.3.2.2
   GSH + L-Amino acid <-> Cys-Gly + (5-L-Glutamyl)-L-amino acid  (cytosol)

6. membrane alanyl aminopeptidase, EC 3.4.11.2, 3.4.11.1, 3.4.11.23, 3.4.13.3
   H2O + Cys-Gly <-> Glycine + L-Cysteine  (cytosol)

7. Isocitrate:NADP+ oxidoreductase (decarboxylating), EC 1.1.1.42
   NADP + Isocitrate -> NADPH + CO2 + 2-Oxoglutarate  (cytosol)

8. S-adenosylmethioninamine:cadaverine 3-aminopropyltransferase, EC 2.5.1.16
   S-Adenosylmethioninamine + Cadaverine -> H+ + 5-Methylthioadenosine + Aminopropylcadaverine  (cytosol)

9. 2'-deoxyribonucleoside-diphosphate:tryparedoxin-disulfide, EC 1.17.4.1
   H2O + 2'-Deoxyribonucleoside diphosphate + Tryparedoxin disulfide -> 2 H+ + Ribonucleoside diphosphate + Tryparedoxin  (cytosol)

10. 2'-deoxyribonucleoside-diphosphate:trypanothione-disulfide, EC 1.17.4.1
   TSH + Ribonucleoside diphosphate -> H2O + TSST + 2'-Deoxyribonucleoside diphosphate  (cytosol)